Path2Models BMID000000142003: Valine, leucine and isoleucine degradation
Organism: Ehrlichia canis (strain Jake)
5 reactions and 9 genes.
The model assigns no subsystems; reactions are grouped by the KEGG pathway of their KEGG reaction, so a group may be only a fragment of its pathway. Arrows are two-way because the pipeline did not curate directions.

1. Propanoyl-CoA:carbon-dioxide ligase (ADP-forming), EC 6.4.1.3
   H(+) + (S)-methylmalonyl-CoA(5-) + ADP + phosphate ⇌ ATP + bicarbonate + propionyl-CoA(4-)  (intracellular)
   Genes: Ecaj_0437 or Ecaj_0539
   KEGG R01859

2. R07603, EC 1.2.4.4
   2 H(+) + (S)-3-methyl-2-oxovalerate + Thiamine diphosphate ⇌ CO(2) + 2-Methyl-1-hydroxybutyl-TPP  (intracellular)
   Genes: Ecaj_0138 or Ecaj_0521
   KEGG R07603

3. R07604, EC 1.2.4.4
   H(+) + [Dihydrolipoyllysine-residue (2-methylpropanoyl)transferase] S-(2-methylbutanoyl)dihydrolipoyllysine + Thiamine diphosphate ⇌ 2-Methyl-1-hydroxybutyl-TPP + Enzyme N6-(lipoyl)lysine  (intracellular)
   Genes: Ecaj_0138 or Ecaj_0521
   KEGG R07604

4. enzyme N6-(dihydrolipoyl)lysine:NAD+ oxidoreductase, EC 1.8.1.4
   H(+) + NADH(2-) + Enzyme N6-(lipoyl)lysine ⇌ dihydrolipoylprotein + NAD(+)  (intracellular)
   Genes: Ecaj_0138 or Ecaj_0521 or Ecaj_0255 or Ecaj_0857 or Ecaj_0061 or Ecaj_0098 or Ecaj_0786
   KEGG R07618

5. (S)-2-methylbutanoyl-CoA:enzyme N6-(dihydrolipoyl)lysine S-(2-methylbutanoyl)transferase, EC 2.3.1.168
   dihydrolipoylprotein + 2-methylbutanoyl-CoA ⇌ CoA + [Dihydrolipoyllysine-residue (2-methylpropanoyl)transferase] S-(2-methylbutanoyl)dihydrolipoyllysine  (intracellular)
   Genes: Ecaj_0138 or Ecaj_0521
   KEGG R03174